One subsystem of YH_bin_26_pep (JianfengLiu1/Biohydrogen_GEMs_iMeta), a genome-scale metabolic model of an organism or community that the file does not name: 5 reactions and 6 genes.
The model file names no subsystems; reactions are grouped by the subsystem or pathway that their identifiers have in BiGG, VMH, KEGG or MetaCyc, so a group may be only a fragment of its pathway.

1. Alanine racemase, EC 5.1.1.1
   L-Alanine <-> D-Alanine  (cytosol)
   Genes: YH_bin_26_GM000364

2. L-alanine transaminase, EC 2.6.1.2
   2-Oxoglutarate + L-Alanine <-> L-Glutamate + Pyruvate  (cytosol)
   Genes: YH_bin_26_GM002414

3. Aspartate transaminase, EC 2.6.1.1
   2-Oxoglutarate + L-Aspartate <-> L-Glutamate + Oxaloacetate  (cytosol)
   Genes: YH_bin_26_GM000336 or YH_bin_26_GM001492 or YH_bin_26_GM001524

4. L-asparaginase, EC 3.5.1.1, 3.5.1.38, 3.5.5.4
   L-Asparagine + H2O -> L-Aspartate + Ammonium  (cytosol)
   Genes: YH_bin_26_GM000280

5. Asparagine synthase (glutamine-hydrolysing), EC 6.3.5.4
   L-Aspartate + ATP + L-Glutamine + H2O -> AMP + L-Asparagine + L-Glutamate + H+ + Diphosphate  (cytosol)
   Genes: YH_bin_26_GM000280

Subsystem: Alanine and Aspartate Metabolism